De Novo Triacylglycerol Biosynthesis TG(24:1(15Z)/18:0/24:1(15Z)) (SMP0172611)

Organism: Rattus norvegicus
Category: Metabolite Pathway / Metabolic
Propagated by homology from SMP0023816

Description:
A triglyceride (TG, triacylglycerol, TAG, or triacylglyceride) is an ester derived from glycerol and three fatty acids. Triglycerides are the main constituents of body fat in humans and other animals, as well as vegetable fat. They are also present in the blood to enable the bidirectional transference of adipose fat and blood glucose from the liver, and are a major component of human skin oils. (Wikipedia) De novo biosynthesis of triglycerides is also known as the phosphatidic acid pathway, and it is mainly associated with the liver and adipose tissue. All membrane-localized enzymes are coloured dark green in the image. First, dihydroxyacetone phosphate (or glycerone phosphate) from glycolysis is used by the cytosolic enzyme glycerol-3-phosphate dehydrogenase [NAD(+)] to synthesize sn-glycerol 3-phosphate. Second, the mitochondrial outer membrane enzyme glycerol-3-phosphate acyltransferase esterifies an acyl-group to the sn-1 position of sn-glycerol 3-phosphate to form 1-acyl-sn-glycerol 3-phosphate (lysophosphatidic acid or LPA). The next three steps are localized to the endoplasmic reticulum membrane. The enzyme 1-acyl-sn-glycerol-3-phosphate acyltransferase converts LPA into phosphatidic acid (1,2-diacyl-sn-glycerol 3-phosphate) by esterifying an acyl-group to the sn-2 position of the glycerol backbone. Next, magnesium-dependent phosphatidate phosphatase catalyzes the conversion of phosphatidic acid into diacylglycerol. Last, the enzyme diacylglycerol O-acyltransferase synthesizes triacylglycerol from diacylglycerol and a fatty acyl-CoA.

Proteins:
Glycerol-3-phosphate dehydrogenase [NAD(+)], cytoplasmic (Gpd1, Q5I0F4)

Metabolites:
Coenzyme A; DG(24:1(15Z)/18:0/0:0); Dihydroxyacetone phosphate; Glycerol 3-phosphate; Hydrogen Ion; LysoPA(24:1(15Z)/0:0); NAD; NADH; Nervonoyl-CoA; PA(24:1(15Z)/18:0); Phosphate; Stearoyl-CoA; TG(24:1(15Z)/18:0/24:1(15Z)); Water

Reactions among these elements:
1. Dihydroxyacetone phosphate + NADH => Glycerol 3-phosphate + NAD; enzyme: Glycerol-3-phosphate dehydrogenase [NAD(+)], cytoplasmic
2. Nervonoyl-CoA + Glycerol 3-phosphate => Coenzyme A + LysoPA(24:1(15Z)/0:0); enzyme: Glycerol-3-phosphate acyltransferase (Gpat2)
3. LysoPA(24:1(15Z)/0:0) + Stearoyl-CoA => Coenzyme A + PA(24:1(15Z)/18:0); enzyme: 1-Acyl-sn-glycerol-3-phosphate acyltransferase
4. PA(24:1(15Z)/18:0) + Water => DG(24:1(15Z)/18:0/0:0) + Phosphate; enzyme: Phosphatidate phosphatase
5. DG(24:1(15Z)/18:0/0:0) + Nervonoyl-CoA => TG(24:1(15Z)/18:0/24:1(15Z)) + Coenzyme A; enzyme: Diacylglycerol O-acyltransferase

References:
PMID 15057822, PMID 22673903